Path2Models BMID000000141270: Penicillin and cephalosporin biosynthesis
Organism: Caulobacter crescentus (strain NA1000 / CB15N)
6 reactions and 6 genes.
The model assigns no subsystems; reactions are grouped by the KEGG pathway of their KEGG reaction, so a group may be only a fragment of its pathway. Arrows are two-way because the pipeline did not curate directions.

1. Penicillin amidohydrolase, EC 3.5.1.11
   H2O + penicillin <=> 6-aminopenicillanic acid zwitterion + fatty acid anion  (intracellular)
   Genes: CCNA_01077 or MetaCyc_CCNA_01077_MONOMER or MetaCyc_CCNA_01180_MONOMER

2. Penicillin hydrolase, EC 3.5.2.6
   H2O + penicillin <=> penicilloic acid  (intracellular)
   Genes: CCNA_01778

3. R04147, EC 5.1.1.17
   isopenicillin N(1-) <=> penicillin N(1-)  (intracellular)
   Genes: MetaCyc_CCNA_00988_MONOMER

4. penicillin-N,2-oxoglutarate:oxygen oxidoreductase (ring-expanding), EC 1.14.20.1
   CO(2) + H2O + deacetoxycephalosporin C(1-) + succinate(2-) <=> 2-oxoglutarate + penicillin N(1-) + dioxygen  (intracellular)

5. R05229, EC 1.14.11.26
   2-oxoglutarate + deacetoxycephalosporin C(1-) + dioxygen <=> deacetylcephalosporin C(1-) + CO(2) + succinate(2-)  (intracellular)

6. (7R)-7-(4-carboxybutanamido)cephalosporanate amidohydrolase, EC 3.5.1.93
   H2O + (7R)-7-(4-carboxylatobutanamido)cephalosporanate <=> glutarate(2-) + (7R)-7-aminocephalosporanate  (intracellular)
   Genes: MetaCyc_CCNA_01694_MONOMER